MGYG000316747.gff (ParkinsonLab/ChickenGIT_modeling): folate transformations I
Organism: an organism or community that the file does not name
5 reactions and 3 genes.

- NADP + 5-10-Methylenetetrahydrofolate <-> NADPH + 5-10-Methenyltetrahydrofolate in the cytosol. 5,10-methylenetetrahydrofolate:NADP+ oxidoreductase (EC 1.5.1.5), encoded by MGYG000316747_6_17598_16768.
- H2O + 5-10-Methenyltetrahydrofolate <-> H+ + 10-Formyltetrahydrofolate in the cytosol. 5,10-Methenyltetrahydrofolate 5-hydrolase(decyclizing) (EC 3.5.4.9), encoded by MGYG000316747_6_17598_16768.
- ATP + Formate + Tetrahydrofolate -> ADP + Phosphate + 10-Formyltetrahydrofolate in the cytosol. Formate:tetrahydrofolate ligase (ADP-forming) (EC 6.3.4.3), encoded by MGYG000316747_29_4387_2732.
- H2O + Glycine + 5-10-Methylenetetrahydrofolate <-> L-Serine + Tetrahydrofolate in the cytosol. 5,10-Methylenetetrahydrofolate:glycine hydroxymethyltransferase (EC 2.1.2.1), encoded by MGYG000316747_35_2495_3721.
- L-Serine + H4MPT -> H2O + Glycine + 5,10-Methylenetetrahydromethanopterin in the cytosol. 5,10-methylenetetrahydromethanopterin:glycine hydroxymethyltransferase (EC 2.1.2.1), encoded by MGYG000316747_35_2495_3721. Closed in the default model.

Genes: MGYG000316747_29_4387_2732, MGYG000316747_35_2495_3721, MGYG000316747_6_17598_16768